One subsystem of GCF_022693485.1 (pascalaldo/bigg_models_data), a genome-scale metabolic model of an organism or community that the file does not name: 5 reactions and 11 genes.
The model file names no subsystems; reactions are grouped by the subsystem or pathway that their identifiers have in BiGG, VMH, KEGG or MetaCyc, so a group may be only a fragment of its pathway.

1. Acetyl-CoA C-acetyltransferase, EC 2.3.1.9
   2 Acetyl-CoA <=> Acetoacetyl-CoA + CoA  (cytosol)
   Genes: CLOINNGCF_022693485_10210 or CLOINNGCF_022693485_10215
   Rhea 21036, 21037; KEGG R00238; MetaNetX MNXR95194

2. Acetyl-CoA carboxylase, EC 6.4.1.2
   Acetyl-CoA + ATP + Bicarbonate => ADP + H+ + Malonyl CoA + Phosphate  (cytosol)
   Genes: CLOINNGCF_022693485_04930 or CLOINNGCF_022693485_04935 or (CLOINNGCF_022693485_04930 and CLOINNGCF_022693485_04945) or (CLOINNGCF_022693485_04935 and CLOINNGCF_022693485_04945) or (CLOINNGCF_022693485_04940 and CLOINNGCF_022693485_04945) or (CLOINNGCF_022693485_04930 and CLOINNGCF_022693485_04935 and CLOINNGCF_022693485_04940) or (CLOINNGCF_022693485_04930 and CLOINNGCF_022693485_04935 and CLOINNGCF_022693485_04940 and CLOINNGCF_022693485_04945) or (CLOINNGCF_022693485_04930 and CLOINNGCF_022693485_04935 and CLOINNGCF_022693485_04940 and CLOINNGCF_022693485_17450) or (CLOINNGCF_022693485_04935 and CLOINNGCF_022693485_04940 and CLOINNGCF_022693485_04945 and CLOINNGCF_022693485_17450)
   Rhea 11308, 11309; KEGG R00742; MetaNetX MNXR95219

3. 3-hydroxyacyl-CoA dehydrogenase (acetoacetyl-CoA), EC 1.1.1.35
   (S)-3-Hydroxybutanoyl-CoA + NAD+ => Acetoacetyl-CoA + H+ + NADH  (cytosol)
   Genes: CLOINNGCF_022693485_10235
   Rhea 30799, 30800; KEGG R01975; MetaNetX MNXR100541

4. Acyl-CoA dehydrogenase (butanoyl-CoA), EC 1.3.3.6, 1.3.8.1, 1.3.8.7, 1.3.99.-, 1.3.99.3
   Butanoyl-CoA + FAD => Crotonoyl-CoA + FADH2  (cytosol)
   Rhea 24004, 24005; KEGG R01175; MetaNetX MNXR95302

5. Acyl-CoA dehydrogenase (butanoyl-CoA)
   Crotonoyl-CoA + FADH2 => Butanoyl-CoA + FAD  (cytosol)
   Genes: CLOINNGCF_022693485_10220 or CLOINNGCF_022693485_10225 or CLOINNGCF_022693485_10230

Subsystem: Membrane Lipid Metabolism